BiGGr 562_64249: Arginine and proline metabolism
Organism: Escherichia coli (genome 562.64249)
38 reactions and 40 genes.
The model file names no subsystems; reactions are grouped by the subsystem or pathway that their identifiers have in BiGG, VMH, KEGG or MetaCyc, so a group may be only a fragment of its pathway.

1. acetylornithine deacetylase (ACODA), EC 3.5.1.14, 3.5.1.16
   N(2)-acetyl-L-ornithine + H2O -> acetate + L-ornithinium(1+)  (cytosol)
   Genes: PAGKAEPF_03532

2. ornithine carbamoyltransferase (OCBT2i)
   carbamoyl phosphate(2-) + L-ornithinium(1+) <-> L-citrulline + hydron + phosphate  (cytosol)
   Genes: PAGKAEPF_03839 or PAGKAEPF_03839

3. argininosuccinate synthase (ARGSS), EC 6.3.4.5
   L-aspartate(1-) + ATP(4-) + L-citrulline -> adenosine 5'-monophosphate(2-) + (N(omega)-L-arginino)succinate(1-) + hydron + diphosphate(3-)  (cytosol)
   Genes: PAGKAEPF_02689

4. argininosuccinate lyase (ARGSL), EC 4.3.2.1
   (N(omega)-L-arginino)succinate(1-) <-> L-argininium(1+) + fumarate(2-)  (cytosol)
   Genes: PAGKAEPF_03535

5. arginine decarboxylase (ARGDC), EC 4.1.1.19
   L-argininium(1+) + hydron -> agmatinium(2+) + CO2  (cytosol)
   Genes: PAGKAEPF_03700

6. agmatinase (AGMT), EC 3.5.3.11
   agmatinium(2+) + H2O -> 1,4-butanediammonium + carbamimidic acid  (cytosol)
   Genes: PAGKAEPF_02446

7. Putrescine Transaminase (PTRCTA), EC 2.6.1.29, 2.6.1.82
   2-oxoglutarate(2-) + 1,4-butanediammonium -> 4-ammoniobutanal + L-glutamate(1-)  (cytosol)
   Genes: PAGKAEPF_02593

8. Aminobutyraldehyde dehydrogenase (ABUTD), EC 1.2.1.-, 1.2.1.19, 1.2.1.3
   4-ammoniobutanal + H2O + NAD(1-) -> gamma-aminobutyric acid + 2 hydron + NADH(2-)  (cytosol)
   Genes: PAGKAEPF_00903

9. 4-aminobutyrate transaminase (ABTA), EC 2.6.1.19
   gamma-aminobutyric acid + 2-oxoglutarate(2-) -> L-glutamate(1-) + 4-oxobutanoate  (cytosol)
   Genes: PAGKAEPF_02164 or PAGKAEPF_00792

10. acetylornithine transaminase (ACOTA), EC 2.6.1.11
   N(2)-acetyl-L-ornithine + 2-oxoglutarate(2-) <-> 2-acetamido-5-oxopentanoate + L-glutamate(1-)  (cytosol)
   Genes: PAGKAEPF_01223 or PAGKAEPF_02876 or PAGKAEPF_02164 or PAGKAEPF_00792

11. N-acetyl-g-glutamyl-phosphate reductase (AGPR), EC 1.2.1.38
   2-acetamido-5-oxopentanoate + NADP(3-) + phosphate <-> N-acetyl-L-gamma-glutamyl phosphate(3-) + hydron + NADPH(4-)  (cytosol)
   Genes: PAGKAEPF_03533

12. glutamate-5-semialdehyde dehydrogenase (G5SD), EC 1.2.1.41
   L-gamma-glutamyl phosphate(2-) + hydron + NADPH(4-) -> L-glutamic 5-semialdehyde zwitterion + NADP(3-) + phosphate  (cytosol)
   Genes: PAGKAEPF_04248

13. L-glutamate 5-semialdehyde dehydratase (spontaneous) (G5SADs)
   L-glutamic 5-semialdehyde zwitterion -> (S)-1-pyrroline-5-carboxylate + H2O + hydron  (cytosol)
   Genes: GAP

14. adenosylmethionine decarboxylase (ADMDC), EC 4.1.1.50
   (S)-S-adenosyl-L-methionine + hydron -> S-adenosylmethioninaminium + CO2  (cytosol)
   Genes: PAGKAEPF_04076

15. spermidine synthase (SPMS), EC 2.5.1.16
   S-adenosylmethioninaminium + 1,4-butanediammonium -> 5'-S-methyl-5'-thioadenosine + hydron + spermidine(3+)  (cytosol)
   Genes: PAGKAEPF_04077

16. methylthioadenosine nucleosidase (MTAN), EC 3.2.2.16, 3.2.2.9
   5'-S-methyl-5'-thioadenosine + H2O -> S-methyl-5-thio-D-ribofuranose + adenine  (cytosol)
   Genes: PAGKAEPF_04115

17. pyrroline-5-carboxylate reductase (P5CR), EC 1.5.1.2
   (S)-1-pyrroline-5-carboxylate + 2 hydron + NADPH(4-) -> NADP(3-) + L-proline  (cytosol)
   Genes: PAGKAEPF_04346

18. succinate-semialdehyde dehydrogenase (NADP) (SSALy), EC 1.2.1.16, 1.2.1.79
   H2O + NADP(3-) + 4-oxobutanoate -> 2 hydron + NADPH(4-) + succinate(2-)  (cytosol)
   Genes: PAGKAEPF_00983 or PAGKAEPF_02163

19. Succinylarginine dihydrolase (SADH), EC 3.5.3.23
   2 H2O + 2 hydron + N(2)-(3-carboxylatopropionyl)-L-arginine(1-) -> CO2 + 2 ammonium + N(2)-succinyl-L-ornithinate(1-)  (cytosol)
   Genes: PAGKAEPF_01220

20. Succinylornithine transaminase (SOTA), EC 2.6.1.81
   2-oxoglutarate(2-) + N(2)-succinyl-L-ornithinate(1-) -> L-glutamate(1-) + N-succinyl-L-glutamic 5-semialdehyde(2-)  (cytosol)
   Genes: PAGKAEPF_01223

21. glutamate 5-kinase (GLU5K), EC 2.7.2.11
   ATP(4-) + L-glutamate(1-) -> ADP(3-) + L-gamma-glutamyl phosphate(2-)  (cytosol)
   Genes: PAGKAEPF_04247

22. N-acetylglutamate synthase (ACGS), EC 2.3.1.1
   acetyl-CoA(4-) + L-glutamate(1-) -> N-acetyl-L-glutamate(2-) + coenzyme A(4-) + hydron  (cytosol)
   Genes: PAGKAEPF_02317

23. acetylglutamate kinase (ACGK), EC 2.7.2.8
   N-acetyl-L-glutamate(2-) + ATP(4-) -> N-acetyl-L-gamma-glutamyl phosphate(3-) + ADP(3-)  (cytosol)
   Genes: PAGKAEPF_03534

24. Ornithine Decarboxylase (ORNDC), EC 4.1.1.17
   hydron + L-ornithinium(1+) -> CO2 + 1,4-butanediammonium  (cytosol)
   Genes: PAGKAEPF_02472 or PAGKAEPF_04620

25. Succinylglutamic semialdehyde dehydrogenase (SGSAD), EC 1.2.1.71
   H2O + NAD(1-) + N-succinyl-L-glutamic 5-semialdehyde(2-) -> 2 hydron + NADH(2-) + N-(3-carboxylatopropanoyl)-L-glutamate(3-)  (cytosol)
   Genes: PAGKAEPF_01221

26. Succinylglutamate desuccinylase (SGDS), EC 3.5.1.96
   H2O + N-(3-carboxylatopropanoyl)-L-glutamate(3-) -> L-glutamate(1-) + succinate(2-)  (cytosol)
   Genes: PAGKAEPF_01219

27. Proline dehydrogenase (q8) (PROD3)
   L-proline + ubiquinone-8 -> (S)-1-pyrroline-5-carboxylate + hydron + ubiquinol-8  (cytosol)
   Genes: PAGKAEPF_00524

28. 1-pyrroline-5-carboxylate dehydrogenase (P5CD), EC 1.2.1.88, 1.5.1.12
   (S)-1-pyrroline-5-carboxylate + 2 H2O + NAD(1-) -> L-glutamate(1-) + hydron + NADH(2-)  (cytosol)
   Genes: PAGKAEPF_00524

29. Glutathionylspermidine synthetase (GSPMDS), EC 6.3.1.8, 6.3.1.9
   ATP(4-) + glutathionate(1-) + spermidine(3+) -> ADP(3-) + glutathionylspermidinium(2+) + hydron + phosphate  (cytosol)
   Genes: PAGKAEPF_02507

30. Glutathionylspermidine amidase (GSPMDA), EC 3.5.1.-, 3.5.1.78
   glutathionylspermidinium(2+) + H2O -> glutathionate(1-) + spermidine(3+)  (cytosol)
   Genes: PAGKAEPF_02507

31. Spermidine acetyltransferase (SPMDAT1), EC 2.3.1.57
   acetyl-CoA(4-) + spermidine(3+) -> N(1)-acetylspermidinium(2+) + coenzyme A(4-) + hydron  (cytosol)
   Genes: PAGKAEPF_01042

32. Spermidine acetyltransferase (N8) (SPMDAT2), EC 2.3.1.57, 2.6.1.29
   acetyl-CoA(4-) + spermidine(3+) -> coenzyme A(4-) + hydron + N(8)-acetylspermidinium(2+)  (cytosol)
   Genes: PAGKAEPF_01042

33. aminopropylcadaverine synthase (APCS), EC 2.5.1, 2.5.1.16
   cadaverine(2+) + S-adenosylmethioninaminium -> 5'-S-methyl-5'-thioadenosine + hydron + aminopropylcadaverine(3+)  (cytosol)
   Genes: PAGKAEPF_04077

34. succinate-semialdehyde dehydrogenase (NAD) (SSALx), EC 1.2.1.16, 1.2.1.24
   H2O + NAD(1-) + 4-oxobutanoate -> 2 hydron + NADH(2-) + succinate(2-)  (cytosol)
   Genes: PAGKAEPF_00983

35. Arginine succinyltransferase (AST), EC 2.3.1.109
   L-argininium(1+) + succinyl-CoA(5-) -> coenzyme A(4-) + hydron + N(2)-(3-carboxylatopropionyl)-L-arginine(1-)  (cytosol)
   Genes: PAGKAEPF_01222

36. carbamoyl-phosphate synthase (glutamine-hydrolysing) (CBPS), EC 6.3.5.5
   2 ATP(4-) + L-glutamine + H2O + hydrogencarbonate -> 2 ADP(3-) + carbamoyl phosphate(2-) + L-glutamate(1-) + 2 hydron + phosphate  (cytosol)
   Genes: PAGKAEPF_03992 and PAGKAEPF_03993

37. arginine decarboxylase (ARGDCpp), EC 4.1.1.19
   L-argininium(1+) + hydron -> agmatinium(2+) + CO2  (periplasm)
   Genes: PAGKAEPF_02447

38. aminopeptidase (pro-gly) (AMPTASEPG)
   H2O + L-prolinylglycine zwitterion -> glycine + L-proline  (cytosol)
   Genes: PAGKAEPF_02056 or PAGKAEPF_00443 or PAGKAEPF_03845 or PAGKAEPF_04242